Path2Models BMID000000142272: Pentose and glucuronate interconversions
Organism: Francisella tularensis subsp. holarctica FSC200
2 reactions and 2 genes.
The model assigns no subsystems; reactions are grouped by the KEGG pathway of their KEGG reaction, so a group may be only a fragment of its pathway. Arrows are two-way because the pipeline did not curate directions.

1. D-Ribulose-5-phosphate 3-epimerase, EC 5.1.3.1
   D-xylulose 5-phosphate(2-) ⇌ D-ribulose 5-phosphate(2-)  (intracellular)
   Genes: FTS_1406

2. UTP:alpha-D-glucose-1-phosphate uridylyltransferase, EC 2.7.7.9
   H(+) + diphosphate(3-) + UDP-D-glucose(2-) ⇌ H(+) + UTP (3-) + alpha-D-glucose 1-phosphate(2-)  (intracellular)
   Genes: FTS_1322

Genes: FTS_1406, FTS_1322